JX_bin_6_pep (JianfengLiu1/Biohydrogen_GEMs_iMeta): One carbon pool by folate
Organism: an organism or community that the file does not name
3 reactions and 2 genes.
The model file names no subsystems; reactions are grouped by the subsystem or pathway that their identifiers have in BiGG, VMH, KEGG or MetaCyc, so a group may be only a fragment of its pathway.

- 7,8-Dihydrofolate + H+ + NADH -> NAD+ + 5,6,7,8-Tetrahydrofolate in the cytosol. Dihydrofolate reductase (NAD+) (EC 1.5.1.3), no gene assigned.
- S Aminomethyldihydrolipoylprotein CH6NS2X + 5,6,7,8-Tetrahydrofolate -> Dihydrolipolprotein H2S2X + 5,10-Methylenetetrahydrofolate + Ammonium in the cytosol. Glycine cleavage complex (EC 2.1.2.10), encoded by JX_bin_6_GM001176 or JX_bin_6_GM001178.
- N1-(5-Phospho-D-ribosyl)glycinamide + H2O + 5,10-Methenyltetrahydrofolate -> N2-Formyl-N1-(5-phospho-D-ribosyl)glycinamide + 2 H+ + 5,6,7,8-Tetrahydrofolate in the cytosol. FGFT_1, no gene assigned.